A KEGG organism pathway
Organism: Caulobacter sp. ErkDOM-YI (Prokaryotes > Bacteria > Alphaproteobacteria > Caulobacter)
The steps and any description are KEGG's general ones. This genome's genes are matched to them by orthology.
Only part of this genome's gene assignments is listed here.

## Reactions
  2-Dehydro-3-deoxy-D-gluconate <=> (4S)-4,6-Dihydroxy-2,5-dioxohexanoate. 2-Dehydro-3-deoxy-D-gluconate + NAD+ <=> (4S)-4,6-Dihydroxy-2,5-dioxohexanoate + NADH + H+ (R01542, EC 1.1.1.127). Catalysed by 2-dehydro-3-deoxy-D-gluconate 5-dehydrogenase: kduD (ACN2C6_09705).

This pathway is Pentose and glucuronate interconversions - Caulobacter sp. ErkDOM-YI.
KEGG pathway caue00040
Class: Metabolism > Carbohydrate metabolism
